One subsystem of EMBL GEMs Phocaeicola abscessus CCUG 55929, a genome-scale metabolic model of Phocaeicola abscessus CCUG 55929: 24 reactions and 9 genes.
The model file names no subsystems; reactions are grouped by the subsystem or pathway that their identifiers have in BiGG, VMH, KEGG or MetaCyc, so a group may be only a fragment of its pathway.

- H+ [cytosol] + 2 Chloride [periplasm] → 2 Chloride [cytosol] + H+ [periplasm]. Chloride transport out via proton antiport (2:1) (periplasm), encoded by BN102_RS05410.
- Cu2+ [periplasm] → Cu2+ [cytosol]. Copper transport in via permease (no H+), encoded by BN102_RS07035.
- Enterochelin + UDPglucose → H+ + UDP + Enterobactin monoglycosylated in the cytosol. Glycosyl transferase, no gene assigned.
- UDPglucose + Enterobactin monoglycosylated → H+ + UDP + Salmochelin-S4 in the cytosol. Glycosyl transferase, no gene assigned.
- ATP [cytosol] + H2O [cytosol] + Fe2+ [periplasm] → ADP [cytosol] + Fe2+ [cytosol] + H+ [cytosol] + Phosphate [cytosol]. Iron (II) transport via ABC system (periplasm), encoded by obgE or era.
- Fe2+ [periplasm] → Fe2+ [cytosol]. Iron (+2) transport in via permease (no H+), encoded by BN102_RS07035.
- H+ [periplasm] + Potassium [periplasm] → H+ [cytosol] + Potassium [cytosol]. Potassium transport in via proton symport (periplasm), encoded by trkA or (BN102_RS02430 and trkA).
- ATP [cytosol] + H2O [cytosol] + Magnesium [periplasm] → ADP [cytosol] + H+ [cytosol] + Magnesium [cytosol] + Phosphate [cytosol]. Magnesium (Mg+2) ABC transporter (ubtake, periplasm) (EC 3.6.3.2), encoded by BN102_RS04440.
- Nitrous oxide [periplasm] ⇌ Nitrous oxide [cytosol]. Nitrious oxide transport (diffusion), spontaneous (no gene).
- Sodium [cytosol] + H+ [periplasm] → H+ [cytosol] + Sodium [periplasm]. Sodium transport out via proton antiport (cytoplasm to periplasm), encoded by BN102_RS05450.
- Ammonium [periplasm] ⇌ Ammonium [cytosol]. Ammonia reversible transport (periplasm), spontaneous (no gene).
- Nickel [cytosol] + H+ [periplasm] → H+ [cytosol] + Nickel [periplasm]. Nickle (Ni+2) transport out via proton antiport (periplasm), encoded by BN102_RS06425.
- ATP [cytosol] + H2O [cytosol] + Salmochelin-S4-Fe-III [periplasm] → ADP [cytosol] + H+ [cytosol] + Phosphate [cytosol] + Salmochelin-S4-Fe-III [cytosol]. Salmochelin S4 Fe III transport via ABC system periplasm, no gene assigned.
- FADH2 + 2 Salmochelin-S4-Fe-III → FAD + 2 Fe2+ + 2 H+ + 2 Salmochelin-S4 in the cytosol. Salmochelin S4 Fe III reduction Fe III unloading, no gene assigned.
- H+ [periplasm] + Salmochelin-S4 [periplasm] → H+ [cytosol] + Salmochelin-S4 [extracellular space]. Salmochelin S4 transport secretion periplasm, no gene assigned.
- H+ [periplasm] + Sulfate [periplasm] → H+ [cytosol] + Sulfate [cytosol]. Sulfate transport in via proton symport (periplasm to cytoplasm), no gene assigned.
- Cadmium [cytosol] + H+ [periplasm] → H+ [cytosol] + Cadmium [periplasm]. Cadmium (Cd+2) transport out via proton antiport (periplasm), encoded by BN102_RS06425.
- Cadmium [periplasm] → Cadmium [cytosol]. Cadmium (+2) transport in via permease (no H+), encoded by BN102_RS07035.
- Co2+ [cytosol] + H+ [periplasm] → H+ [cytosol] + Co2+ [periplasm]. Cobalt (Co+2) transport out via proton antiport (periplasm), encoded by BN102_RS06425.
- Co2+ [periplasm] → Co2+ [cytosol]. Cobalt transport in via permease (no H+), encoded by BN102_RS07035.
- Mn2+ [cytosol] + H+ [periplasm] → H+ [cytosol] + Mn2+ [periplasm]. Manganese (Mn+2) transport out via proton antiport (periplasm), encoded by BN102_RS06425.
- Mn2+ [periplasm] → Mn2+ [cytosol]. Manganese transport in via permease (no H+), encoded by BN102_RS07035.
- Zinc [cytosol] + H+ [periplasm] → H+ [cytosol] + Zinc [periplasm]. Zinc (Zn+2) transport out via proton antiport (periplasm), encoded by BN102_RS06425.
- Zinc [periplasm] → Zinc [cytosol]. Zinc transport in via permease (no H+), encoded by BN102_RS07035.

Subsystem: Inorganic Ion Transport and Metabolism